One subsystem of AGORA2 Staphylococcus aureus M1170, a genome-scale metabolic model of Staphylococcus aureus M1170, version 2.01: 17 reactions and 16 genes.

- ATP + 5-Phospho-alpha-D-ribose 1-diphosphate → Diphosphate + 1-(5-Phosphoribosyl)-ATP in the cytosol. ATP phosphoribosyltransferase (EC 2.4.2.17), encoded by 1158472.3.793_2.peg.
- Water + 1-(5-Phosphoribosyl)-ATP → proton + Diphosphate + 1-(5-Phosphoribosyl)-AMP in the cytosol. phosphoribosyl-ATP pyrophosphatase (EC 3.6.1.31), encoded by 1158472.3.785_5_4.peg.
- Water + 1-(5-Phosphoribosyl)-AMP → 1-(5-Phosphoribosyl)-5-[(5-phosphoribosylamino)methylideneamino]imidazole-4-carboxamide in the cytosol. phosphoribosyl-AMP cyclohydrolase (EC 3.5.4.19), encoded by 1158472.3.785_5_4.peg.
- 1-(5-Phosphoribosyl)-5-[(5-phosphoribosylamino)methylideneamino]imidazole-4-carboxamide ⇌ 5-[(5-phospho-1-deoxyribulos-1-ylamino)methylideneamino]-1-(5-phosphoribosyl)imidazole-4-carboxamide in the cytosol. 1-(5-phosphoribosyl)-5-[(5-phosphoribosylamino)methylideneamino)imidazole-4-carboxamide isomerase (EC 5.3.1.16), encoded by 1158472.3.787_6.peg.
- L-glutamine + 5-[(5-phospho-1-deoxyribulos-1-ylamino)methylideneamino]-1-(5-phosphoribosyl)imidazole-4-carboxamide → 5-Amino-1-(5-Phospho-D-ribosyl)imidazole-4-carboxamide + D-erythro-1-(Imidazol-4-yl)glycerol 3-phosphate + L-glutamate + proton in the cytosol. Imidazole-glycerol-3-phosphate synthase (EC 2.4.2.-), encoded by 1158472.3.788_7.peg.
- D-erythro-1-(Imidazol-4-yl)glycerol 3-phosphate → Water + 3-(Imidazol-4-yl)-2-oxopropyl phosphate in the cytosol. imidazoleglycerol-phosphate dehydratase (EC 4.2.1.19), encoded by 1158472.3.789_8.peg.
- 2-Oxoglutarate + L-Histidinol phosphate ⇌ L-glutamate + 3-(Imidazol-4-yl)-2-oxopropyl phosphate in the cytosol. Histidinol-phosphate aminotransferase (EC 2.6.1.9), encoded by U5Y_RS11580 and U5Y_RS07950.
- Water + L-Histidinol phosphate → L-Histidinol + hydrogenphosphate in the cytosol. histidinol-phosphatase (EC 3.1.3.15), no gene assigned.
- Water + L-Histidinol + 2 Nicotinamide adenine dinucleotide → 3 proton + L-histidine + 2 Nicotinamide adenine dinucleotide - reduced in the cytosol. histidinol dehydrogenase (EC 1.1.1.23), encoded by 1158472.3.791_15.peg.
- L-histidine → Ammonium + Urocanate in the cytosol. Histidase (EC 4.3.1.3), encoded by U5Y_RS08165.
- Water + Urocanate → 4-Imidazolone-5-propanoate in the cytosol. Urocanase (EC 4.2.1.49), encoded by U5Y_RS06250.
- 4-Imidazolone-5-propanoate + Water → N-Formimidoyl-L-glutamate + proton in the cytosol. Imidazolonepropionase (EC 3.5.2.7), encoded by U5Y_RS06245.
- N-Formimidoyl-L-glutamate + Water + proton → Formamide + L-glutamate in the cytosol. formimidoylglutamase (EC 3.5.3.8), encoded by U5Y_RS06265.
- L-Histidinol + Nicotinamide adenine dinucleotide ⇌ proton + L-Histidinal + Nicotinamide adenine dinucleotide - reduced in the cytosol. L-histidinol:NAD+ oxidoreductase, encoded by U5Y_RS07955.
- Water + L-Histidinal + Nicotinamide adenine dinucleotide → 2 proton + L-histidine + Nicotinamide adenine dinucleotide - reduced in the cytosol. L-histidinal:NAD+ oxidoreductase, encoded by U5Y_RS07955.
- Water + imidazole-4-acetaldehyde + Nicotinamide adenine dinucleotide → 2 proton + imidazol-4-ylacetate + Nicotinamide adenine dinucleotide - reduced in the cytosol. Imidazole Acetaldeyde Dehydrogenase (EC 1.2.1.3), encoded by U5Y_RS04340 or U5Y_RS05225.
- Water + Indole-3-acetamide → indole-3-acetate + Ammonium in the cytosol. iad[c] amidohydrolase (EC 3.5.1.4), encoded by U5Y_RS04765.

Genes: 1158472.3.793_2.peg, U5Y_RS06265, U5Y_RS08165, 1158472.3.791_15.peg, U5Y_RS07955, U5Y_RS11580, U5Y_RS07950, 1158472.3.788_7.peg, 1158472.3.789_8.peg, U5Y_RS04340, U5Y_RS05225, U5Y_RS04765, U5Y_RS06245, 1158472.3.785_5_4.peg, 1158472.3.787_6.peg, U5Y_RS06250

Subsystem: Histidine metabolism